Pathway: Nicotinate and nicotinamide metabolism - Mycoplasmoides gallisepticum NY01_2001.047-5-1P
KEGG pathway mgt00760
Organism: Mycoplasmoides gallisepticum NY01_2001.047-5-1P (Prokaryotes > Bacteria > Mycoplasmatota > Mycoplasmoides)
The steps and any description are KEGG's general ones. This genome's genes are matched to them by orthology.
Class: Metabolism > Metabolism of cofactors and vitamins

## Reactions
  Nicotinate D-ribonucleotide <=> Deamino-NAD+. ATP + Nicotinate D-ribonucleotide <=> Diphosphate + Deamino-NAD+ (R03005, EC 2.7.7.18). Catalysed by nicotinate-nucleotide adenylyltransferase: nadD (HFMG01NYA_3116).
  Nicotinate D-ribonucleoside <=> Nicotinate. Nicotinate D-ribonucleoside + Orthophosphate <=> Nicotinate + alpha-D-Ribose 1-phosphate + H+ (R02295, EC 2.4.2.1). Catalysed by purine-nucleoside phosphorylase: deoD (HFMG01NYA_4528).
  Nicotinamide D-ribonucleotide <=> NAD+. ATP + Nicotinamide D-ribonucleotide <=> Diphosphate + NAD+ (R00137, EC 2.7.7.18). Catalysed by nicotinate-nucleotide adenylyltransferase: nadD.
  NAD+ => NADP+. ATP + NAD+ <=> ADP + NADP+ (R00104, EC 2.7.1.23). Catalysed by NAD+ kinase: ppnK (HFMG01NYA_4219).
  Nicotinamide D-ribonucleotide <=> Nicotinamide. Nicotinamide D-ribonucleotide + Diphosphate <=> Nicotinamide + 5-Phospho-alpha-D-ribose 1-diphosphate (R01271, EC 2.4.2.12). Catalysed by nicotinamide phosphoribosyltransferase: HFMG01NYA_4848.
  Nicotinamide-beta-riboside <=> Nicotinamide. Nicotinamide-beta-riboside + Orthophosphate <=> Nicotinamide + alpha-D-Ribose 1-phosphate (R02294, EC 2.4.2.1). Catalysed by purine-nucleoside phosphorylase: deoD.
